Biosynthesis of vancomycin group antibiotics in Lactobacillus buchneri CD034
Subsystem of Path2Models BMID000000142799, a genome-scale metabolic model of Lactobacillus buchneri CD034. It holds 1 reaction and 1 gene.
The model assigns no subsystems; reactions are grouped by the KEGG pathway of their KEGG reaction, so a group may be only a fragment of its pathway. Arrows are two-way because the pipeline did not curate directions.

1. dTDPglucose 4,6-hydro-lyase (MNXR5009_i), EC 4.2.1.46
   H2O + dTDP-4-dehydro-6-deoxy-alpha-D-glucose <-> dTDP-alpha-D-glucose  (intracellular)
   Genes: LBUCD034_0679